One subsystem of Path2Models BMID000000142473, a genome-scale metabolic model of Amycolatopsis mediterranei S699: 9 reactions and 10 genes.
The model assigns no subsystems; reactions are grouped by the KEGG pathway of their KEGG reaction, so a group may be only a fragment of its pathway. Arrows are two-way because the pipeline did not curate directions.

- 2-iminoacetate <-> glycine in the intracellular. glycine oxidase (EC 1.4.3.19), encoded by AMES_8447.
- L-cysteine zwitterion + [Enzyme]-cysteine <-> L-alanine zwitterion + [Enzyme]-S-sulfanylcysteine in the intracellular. L-cysteine:[ThiI] sulfurtransferase (EC 2.8.1.7), encoded by AMES_1648 or AMES_2804.
- 2-Methyl-4-amino-5-hydroxymethylpyrimidine diphosphate + ADP <-> ATP + 4-amino-2-methyl-5-phosphonatomethylpyrimidine(2-) in the intracellular. ATP:4-amino-2-methyl-5-phosphomethylpyrimidine phosphotransferase (EC 2.7.4.7), encoded by AMES_8441 or AMES_8443.
- H(+) + ADP + 4-amino-2-methyl-5-phosphonatomethylpyrimidine(2-) <-> ATP + 4-amino-5-hydroxymethyl-2-methylpyrimidine in the intracellular. ATP:4-amino-5-hydroxymethyl-2-methylpyrimidine 5-phosphotransferase (EC 2.7.1.49), encoded by AMES_8441 or AMES_8443.
- 4-amino-5-hydroxymethyl-2-methylpyrimidine <-> 5-amino-1-(5-phosphonato-D-ribosyl)imidazol-3-ium in the intracellular. R03472, encoded by AMES_8440.
- H(+) + 2-Methyl-4-amino-5-hydroxymethylpyrimidine diphosphate + 4-methyl-5-(2-phosphonatooxyethyl)thiazole(2-) <-> diphosphate(3-) + thiamine(1+) monophosphate(2-) in the intracellular. 2-methyl-4-amino-5-hydroxymethylpyrimidine-diphosphate:4-methyl-5-(2-phosphoethyl)-thiazole 2-methyl-4-aminopyridine-5-methenyltransferase (EC 2.5.1.3), encoded by AMES_8448.
- ATP + thiamine(1+) monophosphate(2-) <-> ADP + Thiamine diphosphate in the intracellular. ATP:thiamin-phosphate phosphotransferase (EC 2.7.4.16), encoded by AMES_1732 or AMES_6650.
- H2O + Thiamine diphosphate <-> H(+) + thiamine(1+) monophosphate(2-) + phosphate in the intracellular. Thiamin diphosphate phosphohydrolase (EC 3.6.1.15), encoded by AMES_1732 or AMES_6650.
- H(+) + pyruvate + D-glyceraldehyde 3-phosphate <-> CO(2) + 1-deoxy-D-xylulose 5-phosphate(2-) in the intracellular. 1-Deoxy-D-xylulose-5-phosphate pyruvate-lyase (carboxylating) (EC 2.2.1.7), encoded by AMES_2590.

Genes: AMES_1732, AMES_6650, AMES_8447, AMES_1648, AMES_2804, AMES_8440, AMES_8441, AMES_8443, AMES_8448, AMES_2590

Subsystem: Thiamine metabolism